phaeogem Ectocarpus sp6 SP: diphthamide biosynthesis II (eukaryotes)
Organism: Ectocarpus
4 reactions and 10 genes.

1. RXN-11371
   S-adenosyl-L-methionine + an L-histidine-[translation elongation factor 2] → a 2-[(3S)-3-amino-3-carboxypropyl]-L-histidine-[translation elongation factor 2] + S-methyl-5'-thioadenosine + H+  (cytosol)
   Genes: (Ecto_sp6_S_contig9_18250_1) or (Ecto_sp6_S_contig108_1126_1) or (Ecto_sp6_S_contig68_15703_1) or (Ecto_sp6_S_contig72_16378_1) or (Ecto_sp6_S_contig22_6925_1)

2. RXN-15775
   4 S-adenosyl-L-methionine + a 2-[(3S)-3-amino-3-carboxypropyl]-L-histidine-[translation elongation factor 2] → 4 S-adenosyl-L-homocysteine + 3 H+ + a diphthine methyl ester-[translation elongation factor 2]  (cytosol)
   Genes: Ecto_sp6_S_contig125_2424_1

3. RXN-15776
   a diphthine methyl ester-[translation elongation factor 2] + H2O → a diphthine-[translation elongation factor 2] + methanol + H+  (cytosol)
   Genes: (Ecto_sp6_S_contig178_5121_1) or (Ecto_sp6_S_contig9_18265_1) or (Ecto_sp6_S_contig12_1984_1)

4. diphthamide synthase (DIPHTINE--AMMONIA-LIGASE-RXN)
   a diphthine-[translation elongation factor 2] + ammonium + ATP → H+ + a diphthamide-[translation elongation factor 2] + AMP + diphosphate  (cytosol)
   Genes: Ecto_sp6_S_contig75_16571_1